# DNA replication - Rickettsia rickettsii Brazil
KEGG pathway rrb03030
Organism: Rickettsia rickettsii Brazil (Prokaryotes > Bacteria > Alphaproteobacteria > Rickettsia)
Genes are placed on KEGG's reference pathway by orthology. The organism may not use every step.
Class: Genetic Information Processing > Replication and repair

Genes
  ligA (RPN_00910): DNA ligase (NAD+) [K01972; EC 6.5.1.2]
  RPN_02460: replicative DNA helicase [K02314; EC 5.6.2.3]
  dnaG (RPN_07125): DNA primase [K02316; EC 2.7.7.101]
  dnaE (RPN_00370): DNA polymerase III subunit alpha [K02337; EC 2.7.7.7]
  RPN_03640: DNA polymerase III subunit beta [K02338; EC 2.7.7.7]
  RPN_07020: DNA polymerase III subunit chi [K02339; EC 2.7.7.7]
  holA (RPN_05550): DNA polymerase III subunit delta [K02340; EC 2.7.7.7]
  RPN_05695: DNA polymerase III subunit delta' [K02341; EC 2.7.7.7]
  RPN_00830: DNA polymerase III subunit epsilon [K02342; EC 2.7.7.7]
  RPN_07095: DNA polymerase III subunit gamma/tau [K02343; EC 2.7.7.7]
  RPN_07290: single-strand DNA-binding protein [K03111]
  rnhA (RPN_00850): ribonuclease HI [K03469; EC 3.1.26.4]
  rnhB (RPN_05410): ribonuclease HII [K03470; EC 3.1.26.4]
